Vitamin B6 metabolism in an organism or community that the file does not name
Subsystem of rm_C_griseus (natJimenez/eukaryo_methods), a genome-scale metabolic model of an organism or community that the file does not name. It holds 7 reactions and 5 genes.
The model file names no subsystems; reactions are grouped by the subsystem or pathway that their identifiers have in BiGG, VMH, KEGG or MetaCyc, so a group may be only a fragment of its pathway.

1. pyridoxal kinase;pyridoxine kinase, EC 2.7.1.35
   ATP + pyridoxine → ADP + H+ + pyridoxine 5'-phosphate  (system)
   Genes: EGW09151.1 or EGW13783.1

2. pyridoxine 5'-phosphate oxidase;pyridoxine 5'-phosphate oxidase II;pyridoxine-5'-phosphate oxidase, EC 1.4.3.5
   oxygen + pyridoxine 5'-phosphate → hydrogen peroxide + pyridoxal 5'-phosphate  (system)
   Genes: EGW05259.1

3. pyridoxal phosphatase;pyridoxal phosphate phosphatase;pyridoxal 5'-phosphate phosphatase, EC 3.1.3.74
   pyridoxal 5'-phosphate + H2O → pyridoxal + phosphate  (system)
   Genes: EGV95647.1

4. pyridoxal kinase, EC 2.7.1.35
   ATP + pyridoxal → ADP + H+ + pyridoxal 5'-phosphate  (system)
   Genes: EGW09151.1 or EGW13783.1

5. phosphoserine aminotransferase;phosphohydroxythreonine aminotransferase, EC 2.6.1.52
   2-oxoglutarate + 4-phosphooxy-L-threonine ⇌ (3R)-3-hydroxy-2-oxo-4 phosphooxybutanoate + L-glutamate  (system)
   Genes: EGW07213.1

6. pyridoxal kinase;pyridoxamine kinase, EC 2.7.1.35
   ATP + pyridoxamine → ADP + H+ + pyridoxamine 5'-phosphate  (system)
   Genes: EGW09151.1 or EGW13783.1

7. pyridoxamine 5'-phosphate oxidase;pyridoxiamine 5'- phosphate oxidase;pyridoxine-5'-phosphate oxidase, EC 1.4.3.5
   oxygen + pyridoxamine 5'-phosphate + H2O → ammonium + hydrogen peroxide + pyridoxal 5'-phosphate  (system)
   Genes: EGW05259.1

Genes: EGW09151.1, EGW13783.1, EGW05259.1, EGW07213.1, EGV95647.1